One subsystem of tarmod (hongzhonglu/AlphaGEM), a genome-scale metabolic model of Saccharomyces cerevisiae S288C: 23 reactions and 26 genes.

1. alcohol acyltransferase (hexanoyl-CoA), EC 2.3.1.84
   ethanol + hexanoyl-CoA <-> coenzyme A + ethyl hexanoate  (mitochondrion)
   Genes: A0A1D8PD05
   Note: added for FA ester pathways (PR #190)

2. alcohol acyltransferase (octanoyl-CoA), EC 2.3.1.84
   ethanol + octanoyl-CoA <-> coenzyme A + ethyl octanoate  (mitochondrion)
   Genes: A0A1D8PD05
   Note: added for FA ester pathways (PR #190)

3. alcohol acyltransferase (butyryl-CoA), EC 2.3.1.84
   ethanol + butanoyl-CoA <-> coenzyme A + ethyl butanoate  (mitochondrion)
   Genes: A0A1D8PD05
   Note: added for FA ester pathways (PR #190)

4. alcohol acetyltransferase (hexanol), EC 2.3.1.84
   acetyl-CoA + hexanol <-> coenzyme A + hexyl acetate  (mitochondrion)
   Genes: A0A1D8PJI2 or A0A1D8PHJ5 or A0A1D8PHY7 or Q5ADY2 or A0A1D8PJC7
   Note: added for FA ester pathways (PR #190)

5. alcohol acyltransferase (decanoyl-CoA), EC 2.3.1.84
   ethanol + decanoyl-CoA <-> coenzyme A + ethyl decanoate  (mitochondrion)
   Genes: A0A1D8PD05
   Note: added for FA ester pathways (PR #190)

6. mitochondrial ethanol O-acetyltransferase, EC 2.3.1.268
   acetyl-CoA + ethanol -> coenzyme A + ethyl acetate  (mitochondrion)
   Genes: A0A1D8PHY7 or Q5ADY2 or A0A1D8PJC7
   Note: added for FA ester pathways (PR #190)

7. pyruvate decarboxylase (aldedyde-forming), EC 4.1.1.1
   2-oxobutanoate + H+ -> carbon dioxide + propanal  (cytosol)
   Genes: A0A1D8PLD6 or P83779
   Note: added for FA ester pathways (PR #190)

8. aldehyde dehydrogenase (1-propanol, NAD), EC 1.1.1.-, 1.1.1.1, 1.1.1.284
   H+ + NADH + propanal -> NAD + propanol  (cytosol)
   Genes: A0A1D8PP43 or A0A1D8PS45 or Q5A1B1 or A0A1D8PSF7 or A0A1D8PSE7 or A0A1D8PH67 or A0A1D8PQE3 or O94038 or A0A1D8PS45 or A0A1D8PIM0 or A0A1D8PIM0 or A0A1D8PU61 or A0A1D8PSF7 or A0A1D8PNH7
   Note: added for FA ester pathways (PR #190)

9. alcohol acetyltransferase (propanol), EC 2.3.1.84
   acetyl-CoA + propanol -> coenzyme A + propyl acetate  (cytosol)
   Genes: A0A1D8PJI2 or A0A1D8PHJ5 or A0A1D8PHY7 or Q5ADY2 or A0A1D8PJC7
   Note: added for FA ester pathways (PR #190)

10. aldehyde dehydrogenase (1-propanol, NADP), EC 1.1.1.-, 1.1.1.2
   H+ + NADPH + propanal -> NADP(+) + propanol  (cytosol)
   Genes: Q5ADT4 or A0A1D8PD78 or Q59Z55 or Q59QH2 or Q5ADT3 or A0A1D8PIM0 or A0A1D8PS45 or Q5A1B1 or A0A1D8PSF7 or A0A1D8PSE7 or A0A1D8PH67 or A0A1D8PQE3 or Q5AC33 or A0A1D8PSF7 or A0A1D8PNH7
   Note: added for FA ester pathways (PR #190)

11. aldehyde dehydrogenase (1-propanol, NAD), EC 1.1.1.1
   H+ + NADH + propanal -> NAD + propanol  (mitochondrion)
   Genes: unknown gene
   Note: added for FA ester pathways (PR #190)

12. 2-oxo acid decarboxylase, EC 4.1.1.1
   4-methylthio-2-oxobutanoate + H+ <-> carbon dioxide + methional  (cytosol)
   Genes: A0A1D8PMC5
   Note: added for FA ester pathways (PR #190)

13. aldehyde dehydrogenase (methionol, NAD), EC 1.1.1.-, 1.1.1.1, 1.1.1.284
   H+ + NADH + methional -> NAD + methionol  (cytosol)
   Genes: A0A1D8PP43 or A0A1D8PS45 or Q5A1B1 or A0A1D8PSF7 or A0A1D8PSE7 or A0A1D8PH67 or A0A1D8PQE3 or O94038 or A0A1D8PS45 or A0A1D8PIM0 or A0A1D8PIM0 or A0A1D8PU61 or A0A1D8PSF7 or A0A1D8PNH7
   Note: added for FA ester pathways (PR #190)

14. alcohol acetyltransferase (methionol), EC 2.3.1.84
   acetyl-CoA + methionol -> coenzyme A + methionyl acetate  (cytosol)
   Genes: A0A1D8PJI2 or A0A1D8PHJ5 or A0A1D8PHY7 or Q5ADY2 or A0A1D8PJC7
   Note: added for FA ester pathways (PR #190)

15. aldehyde dehydrogenase (methionol, NADP), EC 1.1.1.-, 1.1.1.2
   H+ + NADPH + methional -> NADP(+) + methionol  (cytosol)
   Genes: Q5ADT4 or A0A1D8PD78 or Q59Z55 or Q59QH2 or Q5ADT3 or A0A1D8PIM0 or A0A1D8PS45 or Q5A1B1 or A0A1D8PSF7 or A0A1D8PSE7 or A0A1D8PH67 or A0A1D8PQE3 or Q5AC33 or A0A1D8PSF7 or A0A1D8PNH7
   Note: added for FA ester pathways (PR #190)

16. aldehyde dehydrogenase (methionol, NAD), EC 1.1.1.1
   H+ + NADH + methional -> NAD + methionol  (mitochondrion)
   Genes: unknown gene
   Note: added for FA ester pathways (PR #190)

17. pyruvate decarboxylase (hydroxy-phenyl), EC 4.1.1.1
   3-(4-hydroxyphenyl)pyruvate + H+ -> carbon dioxide + (4-hydroxyphenyl)acetaldehyde  (cytosol)
   Genes: A0A1D8PLD6 or P83779
   Note: added for FA ester pathways (PR #190)

18. aldehyde dehydrogenase (tyrosol, NAD), EC 1.1.1.-, 1.1.1.1, 1.1.1.284
   H+ + NADH + (4-hydroxyphenyl)acetaldehyde -> NAD + tyrosol  (cytosol)
   Genes: A0A1D8PP43 or A0A1D8PS45 or Q5A1B1 or A0A1D8PSF7 or A0A1D8PSE7 or A0A1D8PH67 or A0A1D8PQE3 or O94038 or A0A1D8PS45 or A0A1D8PIM0 or A0A1D8PIM0 or A0A1D8PU61 or A0A1D8PSF7 or A0A1D8PNH7
   Note: added for FA ester pathways (PR #190)

19. alcohol acetyltransferase (tyrosol), EC 2.3.1.84
   acetyl-CoA + tyrosol -> coenzyme A + tyrosyl acetate  (cytosol)
   Genes: A0A1D8PJI2 or A0A1D8PHJ5 or A0A1D8PHY7 or Q5ADY2 or A0A1D8PJC7
   Note: added for FA ester pathways (PR #190)

20. aldehyde dehydrogenase (tyrosol, NADP), EC 1.1.1.-, 1.1.1.2
   H+ + NADPH + (4-hydroxyphenyl)acetaldehyde -> NADP(+) + tyrosol  (cytosol)
   Genes: Q5ADT4 or A0A1D8PD78 or Q59Z55 or Q59QH2 or Q5ADT3 or A0A1D8PIM0 or A0A1D8PS45 or Q5A1B1 or A0A1D8PSF7 or A0A1D8PSE7 or A0A1D8PH67 or A0A1D8PQE3 or Q5AC33 or A0A1D8PSF7 or A0A1D8PNH7
   Note: added for FA ester pathways (PR #190)

21. aldehyde dehydrogenase (tyrosol, NAD), EC 1.1.1.1
   H+ + NADH + (4-hydroxyphenyl)acetaldehyde -> NAD + tyrosol  (mitochondrion)
   Genes: unknown gene
   Note: added for FA ester pathways (PR #190)

22. short-chain-fatty-acid-CoA ligase (propionate), EC 6.2.1.3
   ATP + coenzyme A + propionate <-> AMP + diphosphate + propionyl-CoA  (compartment p)
   Genes: unknown gene
   Note: added for FA ester pathways (PR #190)

23. alcohol acyltransferase (propionyl-CoA), EC 2.3.1.84
   ethanol + propionyl-CoA <-> coenzyme A + ethyl propionate  (mitochondrion)
   Genes: A0A1D8PD05
   Note: added for FA ester pathways (PR #190)

Genes: A0A1D8PD05, A0A1D8PJI2, A0A1D8PHJ5, A0A1D8PHY7, Q5ADY2, A0A1D8PJC7, A0A1D8PLD6, P83779, A0A1D8PP43, A0A1D8PS45, Q5A1B1, A0A1D8PSF7, A0A1D8PSE7, A0A1D8PH67, A0A1D8PQE3, O94038, A0A1D8PIM0, A0A1D8PU61, A0A1D8PNH7, Q5ADT4, A0A1D8PD78, Q59Z55, Q59QH2, Q5ADT3, Q5AC33, A0A1D8PMC5

Subsystem: Fatty acid ester pathway